One subsystem of Path2Models BMID000000142113, a genome-scale metabolic model of Campylobacter jejuni subsp. jejuni (strain IA3902): 2 reactions and 3 genes.
The model assigns no subsystems; reactions are grouped by the KEGG pathway of their KEGG reaction, so a group may be only a fragment of its pathway. Arrows are two-way because the pipeline did not curate directions.

1. L-tyrosine:2-oxoglutarate aminotransferase, EC 2.6.1.1, 2.6.1.5, 2.6.1.57, 2.6.1.9
   2-oxoglutarate + L-tyrosine zwitterion <-> 3-(4-hydroxyphenyl)pyruvate + L-glutamate  (intracellular)
   Genes: CJSA_0718 or CJSA_0291
   KEGG R00734

2. Prephenate:NAD+ oxidoreductase(decarboxylating), EC 1.3.1.12, 1.3.1.43, 1.3.1.52
   prephenate + NAD(+) <-> NADH(2-) + CO(2) + 3-(4-hydroxyphenyl)pyruvate  (intracellular)
   Genes: CJSA_0121
   KEGG R01728

Subsystem: Novobiocin biosynthesis